1798.4 (emmamglass/ProbioticsAndWomensHealth): Reactions with no subsystem
Organism: Mycobacterium triviale
112 reactions and 158 genes.
The model names genes by KEGG entries, such as mkr:MKOR_39550. These are probably homologs, not this organism's own genes.

- Protein serine + Dolichyl phosphate D-mannose <-> Dolichyl phosphate + O-D-Mannosylprotein + H+ in the cytosol. Dolichyl-phosphate-D-mannose:protein O-D-mannosyltransferase (EC 2.4.1.109), encoded by mkr:MKOR_39550.
- N-Acetylmuramoyl-Ala + H2O <-> N-Acetyl-D-muramoate + L-Alanine in the cytosol. N-Acetylmuramoyl-Ala amidohydrolase (EC 3.5.1.28), encoded by cth:Cthe_0605 or bcx:BCA_1108 or mfun:GXM21_06390 or mkr:MKOR_33910 or mkr:MKOR_31050 or micg:GJV80_20440.
- 0.5 L-Alanine + 0.25 L-Arginine + 0.5 L-Asparagine + 0.5 L-Aspartate + 0.05 L-Cysteine + 0.25 L-Glutamine + 0.5 L-Glutamate + 0.5 Glycine + 0.05 L-Histidine + 0.5 L-Isoleucine + 0.5 L-Leucine + 0.5 L-Lysine + 0.25 L-Methionine + 0.5 L-Phenylalanine + 0.25 L-Proline + 0.5 L-Serine + 0.5 L-Threonine + 0.05 L-Tryptophan + 0.25 L-Tyrosine + 0.5 L-Valine + H2O + 20 ATP -> Protein biosynthesis + 20 ADP + 20 Phosphate in the cytosol. Protein biosynthesis, no gene assigned.
- 0.4 Protein biosynthesis + 0.15 RNA transcription + 0.05 DNA replication + 0.05 Lipid + 0.2 Cell Wall polymer + 0.2 Cofactor Pool + 20 H2O + 20 ATP -> Biomass + 20 ADP + 20 Phosphate in the cytosol. Biomass Reaction, no gene assigned.
- Adenosine 3-5-bisphosphate + H2O -> Phosphate + AMP in the cytosol. 3'(2'),5'-BISPHOSPHATE-NUCLEOTIDASE-RXN (EC 3.1.3.7), encoded by dal:Dalk_2742 or svu:B1H20_24175 or mkr:MKOR_16180 or rop:ROP_12220 or mkr:MKOR_06380 or kst:KSMBR1_2007.
- 3 O2 + 2 Obtusifoliol + 2 NADPH -> 2 Formate + 2 delta8,14 -Sterol + 2 H2O + 2 NADP + 4 H+ in the cytosol. Sterol Nadph Oxygen Oxidoreductase 14 Methyl Cleaving, encoded by kak:Kalk_07360 or sini:GT972_07865 or pbf:CFX0092_B0442 or mkr:MKOR_36980.
- 2 Lanosterol + 2 NADPH + 3 O2 -> 2 4,4-Dimethyl-5alpha-cholesta-8,14,24-trien-3beta-ol + 2 H2O + 2 NADP + 2 Formate + 4 H+ in the cytosol. Lanosterol Nadph Oxygen Oxidoreductase 14 Methyl Cleaving, encoded by kak:Kalk_07360 or sini:GT972_07865 or pbf:CFX0092_B0442 or mkr:MKOR_36980.
- 2 GTP <-> cdiGMP + 2 PPi + 2 H+ in the cytosol. Pled (EC 2.7.7.65), encoded by cfus:CYFUS_004384 or mrm:A7982_09144 or scl:sce8626 or din:Selin_2550 or cdq:BOQ54_10635 or wma:WM2015_2827 or gba:J421_2715 or mbu:Mbur_1899 or wsu:WS0344 or mmob:F6R98_15515 or tjr:TherJR_1765.
- NAD + Dihydrolipoamide <-> Lipoamide + NADH + H+ in the cytosol. Dihydrolipoamide Dehydrogenase (EC 1.8.1.4), encoded by gsb:GSUB_12350 or mkr:MKOR_25620 or cthm:CFE_2278.
- Pyruvate + H+ + Lipoamide -> CO2 + S-Acetyldihydrolipoamide in the cytosol. PYRUVATEDECARB-RXN (EC 1.2.4.1), encoded by mkr:MKOR_02800 or mmc:Mmcs_3626 or mkr:MKOR_04750.
- H+ + 3-Methyl-2-oxobutanoate + Lipoamide -> S-(2-Methylpropionyl)-dihydrolipoamide + CO2 in the cytosol. 3-Methyl-2-Oxobutanoate:Lipoamide Oxidoreductase(Decarboxylating And Acceptor-2-Methylpropanoylating) (EC 1.2.4.4), encoded by phz:CHX26_02895 or sand:H3309_00780 or stq:Spith_2022.
- 2-Oxo-3-methylvalerate + H+ + Lipoamide <-> S-(2-Methylbutanoyl)-dihydrolipoamide + CO2 in the cytosol. 2-oxoisovalerate dehydrogenase, putative / 3-methyl-2-oxobutanoate dehydrogenase, putative / branched-chain alpha-keto acid dehydrogenase E1 alpha subunit, putative (EC 1.2.4.4), encoded by phz:CHX26_02895 or sand:H3309_00780 or stq:Spith_2022.
- N-Acetyl-beta-D-glucosamine + ATP <-> 2-acetamido-2-deoxy-1-O-phosphonato-alpha-D-glucopyranose + ADP + H+ in the cytosol. ATP:N-acetyl-D-glucosamine 1-phosphotransferase (EC 2.7.1.162), encoded by mro:MROS_1678.
- Se-Methylselenocysteine + (5-L-Glutamyl)-peptide <-> 5-L-Glutamyl-Se-methylselenocysteine + Peptide in the cytosol. (5-L-Glutamyl)-Peptide:Se-Methylselenocysteine 5-Glutamyltransferase (EC 2.3.2.2), encoded by hpaz:K756_11830 or mkr:MKOR_37090 or amd:AMED_0106.
- Leukotriene C4 + H2O <-> LTD4 + 2-Aminoglutaric acid in the cytosol. gamma-glutamyltranspeptidase family protein (EC 2.3.2.2), encoded by hpaz:K756_11830 or mkr:MKOR_37090 or amd:AMED_0106.
- 2-Aminoglutaric acid + H+ + L-3-Cyanoalanine -> gamma-Glutamyl-3-aminopropiononitrile + H2O + CO2 in the cytosol. Gamma Glutamyl Beta Aminopropiononitrile Amidohydrolase, encoded by hpaz:K756_11830 or mkr:MKOR_37090 or amd:AMED_0106.
- FAD + (25S)-3alpha,7alpha,12alpha-Trihydroxy-5beta-cholestan-26-oyl-CoA <-> FADH2 + 3alpha,7alpha,12alpha-Trihydroxy-5beta-cholest-24-enoyl-CoA in the cytosol. R04592 (EC 1.3.99.-), encoded by mva:Mvan_2342 or mjl:Mjls_4688 or mlb:MLBr02563.
- 3alpha,7alpha-Dihydroxy-5beta-cholestanoyl-CoA + FAD <-> 3alpha,7alpha-Dihydroxy-5beta-cholest-24-enoyl-CoA + FADH2 in the cytosol. rxn03129 (EC 1.3.99.-), encoded by mva:Mvan_2342 or mjl:Mjls_4688 or mlb:MLBr02563.
- ATP + D-Fructose <-> D-fructose-6-phosphate + ADP + H+ in the cytosol. Fructokinase (EC 2.7.1.1, 2.7.1.4), encoded by mkr:MKOR_38760 or micg:GJV80_01630.
- UDP-glucose + H2O + NAD -> UDPglucuronate + NADH + 4 H+ in the cytosol. Udp Glucose Nad 6 Oxidoreductase, encoded by mnv:MNVI_32450.
- 5beta-Cholestane-3alpha,7alpha,26-triol + NAD <-> 3alpha,7alpha-Dihydroxy-5beta-cholestan-26-al + NADH + H+ in the cytosol. rxn03282 (EC 1.1.1.1), encoded by rpb:RPB_1148 or ncl:C5F47_08205 or rha:RHA1_ro11170 or mnv:MNVI_18740.
- H2O + NAD + 3alpha,7alpha-Dihydroxy-5beta-cholestan-26-al <-> 3alpha,7alpha-Dihydroxy-5beta-cholestanate + NADH + 2 H+ in the cytosol. 3alpha,7alpha-Dihydroxy-5beta-cholestan-26-al:NAD+ oxidoreductase (EC 1.2.1.3), encoded by mfj:MFLOJ_04780 or mkr:MKOR_28660 or sld:T261_0279 or mkr:MKOR_37020.
- Se-Adenosylselenohomocysteine + H2O <-> Selenohomocysteine + Adenosine in the cytosol. Se-Adenosylselenohomocysteine hydrolase (EC 3.3.1.1), encoded by osp:Odosp_1429 or mkr:MKOR_20090.
- L-Serine + Selenohomocysteine <-> H2O + Selenocystathionine in the cytosol. L-Serine hydro-lyase (adding homocysteine) (EC 4.2.1.22), encoded by mkr:MKOR_40170.
- 2 H+ + 2 Reducedferredoxin <-> 2 Oxidizedferredoxin + H2 in the cytosol. (FeFe)-hydrogenase (EC 1.12.7.2, 1.12.99.-), encoded by ppd:Ppro_3524 or thg:TCELL_1277 or bih:BIP78_0247 or tsi:TSIB_1286 or nth:Nther_0884 or bih:BIP78_0246.
- 7 H+ + Selenite + 6 Reducedferredoxin <-> 3 H2O + Selenide + 6 Oxidizedferredoxin in the cytosol. Hydrogen-sulfide:ferredoxin oxidoreductase (EC 1.8.7.1), encoded by mkr:MKOR_03660.
- CO2 + H+ + Succinyl-CoA + Reducedferredoxin <-> CoA + 2-Oxoglutarate + Oxidizedferredoxin in the cytosol. 2-oxoglutarate synthase (EC 1.2.7.3), encoded by mkr:MKOR_03140 or mkr:MKOR_03130.
- Purine + Ribose 1-phosphate -> Nebularine + Phosphate in the cytosol. Purine-Nucleoside:Phosphate Ribosyltransferase (EC 2.4.2.1), encoded by mnv:MNVI_27530.
- Acyl-[acyl-carrier protein] + NADP <-> trans-2,3-Dehydroacyl-[acyl-carrier protein] + NADPH + H+ in the cytosol. 1.3.1.10-RXN (EC 1.3.1.104, 1.3.1.39), encoded by ami:Amir_4851.
- Geranylgeranyl diphosphate + NADPH + 5 H+ <-> NADP + Phytyl diphosphate in the cytosol. Geranylgeranyl Reductase, encoded by blag:BLTE_02000 or amv:ACMV_18910.
- 2-Dehydro-D-galactonate + NADP <-> 2,5-diketo-D-gluconate + NADPH + H+ in the cytosol. 2-dehydro-L-idonate:NADP+ 5-oxidoreductase (EC 1.1.1.274), encoded by mkr:MKOR_17300.
- Vitamin K + NADH + H+ <-> Reduced Vitamin K + NAD in the cytosol. NADH:(quinone-acceptor) oxidoreductase (EC 1.6.5.2), encoded by dtu:Dtur_0330 or sxi:SXIM_24740 or mter:4434518_00199 or pact:CA264_10595 or srn:A4G23_04895 or dat:HRM2_16600.
- Citrate <-> Acetate + Oxaloacetate in the cytosol. Citrate Oxaloacetate-Lyase (Forming Acetate From The Pro-S Carboxymethyl Group Of Citrate) (EC 4.1.3.6), encoded by mter:4434518_01151.
- O-Acetyl-L-serine + H2S2O3 + trdrd <-> Acetate + H+ + Sulfite + L-Cysteine + trdox in the cytosol. O3-Acetyl-L-serine acetate-lyase (adding hydrogen sulfide) (EC 2.5.1.47, 2.5.1.49), encoded by cms:CMS2340 or mkr:MKOR_21290 or mkr:MKOR_34460.
- L-Cysteine + O-Succinyl-L-homoserine -> Cystathionine + Succinate + H+ in the cytosol. O-Succinylhomoserine (Thiol)-Lyase (EC 2.5.1.48), encoded by mkr:MKOR_17310 or mkr:MKOR_40190.
- O2 + L-Malate -> H2O2 + Oxaloacetate in the cytosol. Malate Oxidase (EC 1.1.3.3), encoded by acti:UA75_05545 or mkr:MKOR_16310.
- UDP-L-arabinofuranose <-> UDP-L-arabinose in the cytosol. Os03g0599800 protein (EC 5.4.99.30), encoded by mkr:MKOR_32850.
- dTDPglucose <-> dTDP-galactose in the cytosol. dTDPglucose 4-epimerase (EC 5.1.3.2), encoded by ank:AnaeK_1551 or mkr:MKOR_34850 or mtun:MTUNDRAET4_1229 or kuy:FY550_08560 or mkr:MKOR_24720 or ccro:CMC5_056710 or bof:FQV39_13615.
- Methanol + H2O2 -> Formaldehyde + 2 H2O in the cytosol. Methanol Hydrogen Peroxide Oxidoreductase (EC 1.11.1.21, 1.11.1.6, 1.11.1.7), encoded by mthn:4412656_04451 or mkr:MKOR_31860 or mkr:MKOR_20830 or acta:C1701_20785.
- Monocarboxylic acid amide + H2O <-> Carboxylic acid + NH3 in the cytosol. Monocarboxylic acid amide amidohydrolase (EC 3.5.1.4), encoded by mkr:MKOR_04000 or mkr:MKOR_16750 or lagg:B0E33_10030 or mxe:MYXE_15810.
- ATP + Adenylylselenate <-> 3'-Phosphoadenylylselenate + ADP + H+ in the cytosol. ATP:adenylylsulfate 3'-phosphotransferase (EC 2.7.1.25), encoded by azz:DEW08_13305 or alus:STSP2_00020 or aol:S58_11700 or mkr:MKOR_01300 or rpe:RPE_1761.
- 4-Carboxy-4-hydroxy-2-oxoadipate <-> 4-Carboxy-2-oxo-3-hexenedioate + H2O in the cytosol. 4-Carboxy-4-hydroxy-2-oxoadipate hydro-lyase (EC 4.2.1.80), encoded by mjd:JDM601_3681.
- 2-Propyn-1-al + H2O + NAD <-> Propynoate + NADH + 2 H+ in the cytosol. 2-Propyn-1-al:NAD+ oxidoreductase (EC 1.2.1.3), encoded by mfj:MFLOJ_04780 or mkr:MKOR_28660 or sld:T261_0279 or mkr:MKOR_37020.
- H2O + 1,3-Bisphospho-D-glycerate -> Phosphate + H+ + 3-Phosphoglycerate in the cytosol. Acylphosphatase (EC 3.6.1.7), encoded by mthn:4412656_01589.
- 3-Oxo-2-methylpropanoate + NAD + CoA <-> NADH + CO2 + Propionyl-CoA in the cytosol. 2-Methyl-3-oxopropanoate:NAD+ oxidoreductase (CoA-propanoylating) (EC 1.2.1.27), encoded by mkr:MKOR_22270.
- Citrate <-> Isocitrate in the cytosol. Aconitate Hydratase, Glyoxysome (EC 4.2.1.3), encoded by mxe:MYXE_28510 or mkr:MKOR_18670.
- (R)-3-Hydroxyacyl-CoA <-> H2O + trans-2-Enoyl-CoA in the cytosol. (3R)-3-hydroxyacyl-CoA hydro-lyase (EC 4.2.1.119), encoded by naj:B1756_11370 or nmg:Nmag_3411 or nas:GCU68_16465 or pcay:FRD00_09620.
- 8'-Apo-beta-caroten-8'-al + O2 -> (2E,4E,6E)-2,6-Dimethylocta-2,4,6-trienedial + Retinal in the cytosol. All-Trans-8'-Apo-Beta-Carotenal:Oxygen 15,15'-Oxidoreductase (Bond-Cleaving) (EC 1.13.11.75, 1.14.99.41), encoded by mhib:MHIB_18640 or gvi:gll3689 or mphl:MPHLCCUG_01025 or mhib:MHIB_27260.
- L-methylmalonyl-CoA + H2O -> CoA + H+ + Methylmalonate in the cytosol. rxn02425, encoded by sast:CD934_22975.
- 14 Farnesylfarnesylgeraniol + 37 1-4-Dihydroxy-2-naphthoate <-> 27 CO2 + 14 PPi + 135 H+ + 47 2dmmq7 in the cytosol. R05617_c, encoded by mkr:MKOR_24430.
- NADH + H+ + Oxidized glutathione <-> NAD + 2 GSH in the cytosol. glutathione-disulfide reductase (EC 1.8.1.7), encoded by mzh:Mzhil_1631.
- 2 S + Protein N6-(octanoyl)lysine + S-Adenosyl-L-methionine <-> Protein N6-(lipoyl)lysine + L-Methionine + H+ + 5'-Deoxyadenosine in the cytosol. Protein N6 Octanoyl Lysine Sulfur Sulfurtransferase, encoded by mkr:MKOR_05070.
- Cobalt-precorrin 6B + 2 S-Adenosyl-L-methionine <-> Cobalt-precorrin 8 + CO2 + 2 S-Adenosyl-homocysteine + H+ in the cytosol. precorrin-6Y C5,15-methyltransferase (decarboxylating) (EC 2.1.1.132), encoded by tjr:TherJR_1569.
- 4a-Hydroxytetrahydrobiopterin <-> Dihydrobiopterin + H2O in the cytosol. 4a-hydroxytetrahydrobiopterin hydro-lyase (EC 4.2.1.96), encoded by mmal:CKJ54_05875.
- 2-Oxobutyrate + 2-Hydroxyethyl-ThPP <-> TPP + 2-Aceto-2-hydroxybutanoate in the cytosol. (S)-2-Aceto-2-hydroxybutanoate pyruvate-lyase (carboxylating) (EC 2.2.1.6), encoded by mkr:MKOR_17660 or mfj:MFLOJ_06510 or mmin:MMIN_32280 or mter:4434518_02671.
- Pyruvate + 2-Hydroxyethyl-ThPP <-> TPP + (2S)-2-hydroxy-2-methyl-3-oxobutanoate in the cytosol. (S)-2-Acetolactate pyruvate-lyase (carboxylating) (EC 2.2.1.6), encoded by mkr:MKOR_17660 or mfj:MFLOJ_06510 or mmin:MMIN_32280 or mter:4434518_02671.
- Pyruvate + 2-Hydroxyethyl-ThPP <-> TPP + ALCTT in the cytosol. 2-Acetolactate pyruvate-lyase (carboxylating) (EC 2.2.1.6), encoded by mkr:MKOR_17660 or mfj:MFLOJ_06510 or mmin:MMIN_32280 or mter:4434518_02671.
- tRNA with a 3' cytidine + CTP <-> tRNA with a 3' CC + PPi + H+ in the cytosol. CTP:tRNA cytidylyltransferase (EC 2.7.7.72), encoded by chu:CHU_2535 or kol:Kole_1591.
- tRNA with a 3' CC + ATP <-> tRNA with a 3' CCA end + PPi + H+ in the cytosol. ATP:tRNA adenylyltransferase (EC 2.7.7.72), encoded by chu:CHU_2535 or kol:Kole_1591.
- H+ + 5 PRPP + 3 Quinolinate -> 13 CO + 6 PPi + 3 Nicotinate ribonucleotide in the cytosol. Nicotinate Nucleotide Pyrophosphate Phosphoribosyltransferase Carboxylating, encoded by mkr:MKOR_09470.
- H2O + ATP + Selenomethionine <-> Se-Adenosylselenomethionine + Phosphate + PPi + H+ in the cytosol. Atp:L-Selenomethione S-Adenosyltransferase (EC 2.5.1.6), encoded by mkr:MKOR_10710.
- Starch <-> Dextrin in the cytosol. Alpha-Amylase, Amy3, Putative / 1,4-Alpha-D-Glucan Glucanohydrolase, Putative (EC 3.2.1.1), encoded by mkr:MKOR_29960.
- Cyanoglycoside + H2O <-> Cyanohydrin + D-Glucose in the cytosol. Cyanoglycoside glucohydrolase (EC 3.2.1.21), encoded by mfol:DXT68_14260 or lxy:O159_27230.
- kdo2-lipid a + Undecaprenyl phosphate alpha-L-Ara4N <-> alpha-Kdo-(2->4)-alpha-Kdo-(2->6)-[4-P-L-Ara4N]-lipid A + (2Z,6Z,10Z,14Z,18Z,22Z,26Z,30Z,34E,38E)-3,7,11,15,19,23,27,31,35,39,43-undecamethyltetratetraconta-2,6,10,14,18,22,26,30,34,38,42-undecaen-1-yl phosphate in the cytosol. 4-amino-4-deoxy-alpha-L-arabinopyranosyl ditrans,octacis-undecaprenyl phosphate:KDO2-lipid A 4-amino-4-deoxy-alpha-L-arabinopyranosyltransferase (EC 2.4.2.43), encoded by tgr:Tgr7_3093.
- Lipid IV(A) + Undecaprenyl phosphate alpha-L-Ara4N <-> Lipid IIA + (2Z,6Z,10Z,14Z,18Z,22Z,26Z,30Z,34E,38E)-3,7,11,15,19,23,27,31,35,39,43-undecamethyltetratetraconta-2,6,10,14,18,22,26,30,34,38,42-undecaen-1-yl phosphate in the cytosol. Undecaprenyl Phosphate-Alpha-L-Ara4N Transferase (EC 2.4.2.43), encoded by tgr:Tgr7_3093.
- kdo2-lipid iva + Undecaprenyl phosphate alpha-L-Ara4N <-> 4'-alpha-L-Ara4N-alpha-KDO-(2->4)-alpha-KDO-(2->6)-lipid IVA + (2Z,6Z,10Z,14Z,18Z,22Z,26Z,30Z,34E,38E)-3,7,11,15,19,23,27,31,35,39,43-undecamethyltetratetraconta-2,6,10,14,18,22,26,30,34,38,42-undecaen-1-yl phosphate in the cytosol. Undecaprenyl Phosphate-Alpha-L-Ara4N Transferase (EC 2.4.2.43), encoded by tgr:Tgr7_3093.
- tRNA uridine + C15812 + ATP <-> tRNA containing s2U + C15811 + PPi + AMP in the cytosol. [enzyme]-S-sulfanylcysteine:tRNA-uridine sulfurtransferase(ATP-hydrolysing) (EC 2.8.1.4), encoded by mkr:MKOR_17950.
- Glycodeoxycholate + H2O <-> Deoxycholate + Glycine in the cytosol. Glycodeoxycholate amidohydrolase (EC 3.5.1.24), encoded by maad:AZF01_05250.
- Taurodeoxycholate + H2O <-> Taurine + Deoxycholate in the cytosol. Taurodeoxycholate amidohydrolase (EC 3.5.1.24), encoded by maad:AZF01_05250.
- H2O + 2 NAD + L-Histidinol <-> 2 NADH + 3 H+ + L-Histidine in the cytosol. Histidinol dehydrogenase (EC 1.1.1.23), encoded by mkr:MKOR_09450.
- NAD + 4-(Phosphonooxy)-threonine -> NADH + CO2 + 3-Amino-2-oxopropyl phosphate in the cytosol. 4-(phosphonooxy)threonine:NAD oxidoreductase (EC 1.1.1.262), encoded by rhj:HZY79_12550.
- NADP + 6-O-phosphonato-alpha-D-glucopyranose <-> NADPH + H+ + 6-phospho-D-glucono-1-5-lactone in the cytosol. Glucose 6-Phosphate Dehydrogenase (G6P-A) (EC 1.1.1.49), encoded by mkr:MKOR_00060 or mjd:JDM601_2269.
- Mevalonic acid + CTP <-> 5-phosphomevalonate + H+ + CDP in the cytosol. mevalonate kinase (ctp), no gene assigned.
- 2 CDPethanolamine + 3 ADP-L-glycero-D-manno-heptose + 2 UDP-glucose + 4 H+ + 3 CMP-KDO + kdo2-lipid a <-> lipopolysaccharide (Ecoli) + 3 ADP + 2 UDP + 3 CMP + 2 CDP in the cytosol. Lipopolysaccharide synthesis (Ecoli), no gene assigned.
- 0.05 generic peptidoglycan (mass) + 2 lipopolysaccharide (Ecoli) -> Cell Wall polymer in the cytosol. Gram negative cell wall biosynthesis, no gene assigned.
- 2 NADPH + H+ + Myristoyl-ACP + Malonyl-acyl-carrierprotein- <-> Palmitoyl-ACP + H2O + 2 NADP + CO2 + ACP in the cytosol. fatty-acyl-ACP synthase (n-C16:0ACP), mitochondrial, no gene assigned.
- Octadecanoyl-ACP + H+ + Glycerol-3-phosphate <-> 1-octadecanoyl-sn-glycerol 3-phosphate + ACP in the cytosol. glycerol-3-phosphate acyltransferase (C18:0) (EC 2.3.1.15), no gene assigned.
- 2 H+ + Glycerol-3-phosphate + Palmitoyl-ACP <-> 1-hexadecanoyl-sn-glycerol 3-phosphate + ACP in the cytosol. glycerol-3-phosphate acyltransferase (C16:0) (EC 2.3.1.15), no gene assigned.
- 1-tetradecanoyl-sn-glycerol 3-phosphate + H+ + Myristoyl-ACP <-> 1,2-ditetradecanoyl-sn-glycerol 3-phosphate + ACP in the cytosol. 1-tetradecanoyl-sn-glycerol 3-phosphate O-acyltransferase (n-C14:0) (EC 2.3.1.51), no gene assigned.
- Glycerol-3-phosphate + Myristoyl-ACP <-> ACP + 1-tetradecanoyl-sn-glycerol 3-phosphate in the cytosol. glycerol-3-phosphate acyltransferase (C14:0) (EC 2.3.1.15), no gene assigned.
- 16 NADPH + 15 H+ + Acetoacetyl-ACP + 7 Malonyl-acyl-carrierprotein- <-> 8 H2O + 16 NADP + 7 CO2 + 7 ACP + Octadecanoyl-ACP in the cytosol. Fatty Acid Biosynthesis (N-C18:0), no gene assigned.
- 1-octadecanoyl-sn-glycerol 3-phosphate + 2 H+ + Octadecanoyl-ACP <-> 1,2-dioctadecanoyl-sn-glycerol 3-phosphate + ACP in the cytosol. 1-octadecanoyl-sn-glycerol 3-phosphate O-acyltransferase (n-C18:0) (EC 2.3.1.51), no gene assigned.
- cardiolipin tetraoctadecanoyl + H2O <-> 1,2-dioctadecanoyl-sn-glycerol 3-phosphate + Phosphatidylglycerol dioctadecanoyl in the cytosol. cardiolipin hydrolase (periplasm, n-C18:0), no gene assigned.
- 2 Phosphatidylglycerol dioctadecanoyl <-> cardiolipin tetraoctadecanoyl + Glycerol in the cytosol. cardiolipin synthase (periplasmic, n-C18:0), no gene assigned.
- 0.005 Phosphatidylglycerophosphate ditetradecanoyl + 0.005 Phosphatidylglycerophosphate dihexadecanoyl + 0.005 Phosphatidylglycerol dioctadecanoyl + 0.005 Diglucosyl-1,2 dipalmitoylglycerol + 0.005 Diglucosyl-1,2 dimyristoylglycerol + 0.005 Monoglucosyl-1,2 dipalmitoylglycerol + 0.005 Monoglucosyl-1,2 dimyristoylglycerol -> Lipid in the cytosol. Lipid composition, no gene assigned.
- ATP + 1,2-Diacyl-sn-glycerol ditetradecanoyl <-> 1,2-ditetradecanoyl-sn-glycerol 3-phosphate + ADP in the cytosol. diacylglycerol kinase (n-C14:0) (EC 2.7.1.107), no gene assigned.
- CDP-1,2-ditetradecanoylglycerol + H2O <-> CMP + H+ + 1,2-ditetradecanoyl-sn-glycerol 3-phosphate in the cytosol. CDP-Diacylglycerol pyrophostatase (n-C14:0) (EC 3.6.1.26), no gene assigned.
- Palmitoyl-CoA + 1-hexadecanoyl-sn-glycerol 3-phosphate <-> CoA + 1,2-dihexadecanoyl-sn-glycerol 3-phosphate in the cytosol. palmitoyl-1-acylglycerol-3-phosphate O-acyltransferase (EC 2.3.1.51), no gene assigned.
- 1,2-dihexadecanoyl-sn-glycerol 3-phosphate + CTP <-> CDP-1,2-dihexadecanoylglycerol + PPi + H+ in the cytosol. CDP-diacylglycerol synthetase (n-C16:0) (EC 2.7.7.41), no gene assigned.
- Glycerol-3-phosphate + CDP-1,2-dihexadecanoylglycerol <-> Phosphatidylglycerophosphate dihexadecanoyl + CMP in the cytosol. Phosphatidylglycerol synthase (n-C16:0) (EC 2.7.8.5), no gene assigned.
- ATP + 1,2-Diacyl-sn-glycerol dihexadecanoyl <-> ADP + 1,2-dihexadecanoyl-sn-glycerol 3-phosphate in the cytosol. diacylglycerol kinase (n-C16:0) (EC 2.7.1.107), no gene assigned.
- 1,2-Diacyl-sn-glycerol ditetradecanoyl + UDP-glucose <-> UDP + Monoglucosyl-1,2 dimyristoylglycerol in the cytosol. myristoyl-UDP-glucosyltransferase (monoglucosyl), no gene assigned.
- Monoglucosyl-1,2 dimyristoylglycerol + UDP-glucose <-> Diglucosyl-1,2 dimyristoylglycerol + UDP in the cytosol. myristoyl-UDP-glucosyltransferase (diglucosyl), no gene assigned.
- 0.5 CTP + 0.5 UTP + 2 ATP + 0.5 GTP + H2O -> RNA transcription + 2 ADP + 2 Phosphate + PPi in the cytosol. RNA transcription, no gene assigned.
- dATP + 0.5 dCTP + TTP + 0.5 dGTP + 4 ATP + H2O -> DNA replication + 4 ADP + 4 Phosphate + PPi in the cytosol. DNA replication, no gene assigned.
- Undecaprenyl-diphospho-N-acetylmuramoyl-(N-acetylglucosamine)-L-alanyl-gamma-D-glutamyl-L-lysyl-D-alanyl-D-alanine + Undecaprenyl-diphospho-N-acetylmuramoyl--N-acetylglucosamine-L-ala-D-glu-meso-2-6-diaminopimeloyl-D-ala-D-ala + 4 ATP + H2O -> generic peptidoglycan (mass) + Bactoprenyl diphosphate + 0.5 D-Alanine + 4 ADP + 4 Phosphate in the cytosol. Peptidoglycan synthesis, no gene assigned.
- 0.05 Teichoic acid + 1.5 generic peptidoglycan (mass) -> Cell Wall polymer in the cytosol. Gram positive cell wall biosynthesis, no gene assigned.
- CDP-1,2-ditetradecanoylglycerol + Glycerol-3-phosphate <-> Phosphatidylglycerophosphate ditetradecanoyl + CMP in the cytosol. Phosphatidylglycerol synthase (n-C14:0) (EC 2.7.8.5), no gene assigned.
- NADP + H+ + Fenchyl alcohol <-> NADPH + (R)-(+)-Citronellal in the cytosol. alcohol dehydrogenase [NAD(P)+] (EC 1.1.1.71), no gene assigned.
- H2O + NAD + (R)-(+)-Citronellal <-> NADH + Decanoate in the cytosol. Aldehyde Dehydrogenase [Nad(P)+] (EC 1.2.1.5), no gene assigned.
- 1,2-Diacyl-sn-glycerol dihexadecanoyl + UDP-glucose <-> UDP + Monoglucosyl-1,2 dipalmitoylglycerol in the cytosol. palmitoyl-UDP-glucosyltransferase (monoglucosyl), no gene assigned.
- Monoglucosyl-1,2 dipalmitoylglycerol + UDP-glucose <-> Diglucosyl-1,2 dipalmitoylglycerol + UDP in the cytosol. palmitoyl-UDP-glucosyltransferase (diglucosyl), no gene assigned.
- KDO <-> Pyruvate + D-Arabinose in the cytosol. 3-Deoxy-D-Manno-Octulosonate D-Arabinose-Lyase (Pyruvate-Forming) (EC 4.1.2.23), no gene assigned.
- D-Arabinose + ATP <-> ADP + H+ + D-Arabinose5-phosphate in the cytosol. ATP:D-arabinose 5-phosphotransferase (EC 2.7.1.54), no gene assigned.
- H2O [extracellular] + ATP [cytosol] + 2 K+ [extracellular] + 3 Na+ [extracellular] <-> 2 K+ [cytosol] + ADP [cytosol] + Phosphate [cytosol] + H+ [cytosol] + 3 Na+ [cytosol]. Sodium Pump (EC 3.6.3.9, 7.2.2.l), no gene assigned.
- N-Acetyl-beta-D-mannosaminyl-1,4-N-acetyl-D- glucosaminyldiphosphoundecaprenol + CDPglycerol -> CMP + Teichoic acid in the cytosol. Teichoic acid biosynthesis, no gene assigned.
- 0.005 BIOT + 0.005 PAN + 0.005 Pyridoxol + 0.005 Folate + 0.005 Nicotinamide + 0.005 ABEE + 0.005 Riboflavin + 0.005 Thiamin + 0.005 Co2+ + 0.005 Mn2+ + 0.005 Mg + 0.005 Na+ + 0.005 Ca2+ + 0.005 Fe2+ + 0.005 K+ + 0.005 Cl- + 0.005 Acetyl-CoA + 0.0005 CoA + 0.0005 FAD + 0.005 NAD + 0.005 NADH + 0.005 NADP + 0.005 NADPH + 0.005 ATP + 0.005 ADP + 0.5 Phosphate + 0.005 PPi + 0.005 GTP + 0.005 GDP -> Cofactor Pool in the cytosol. Cofactor Pool, no gene assigned.
- 4 O2 + 2 L-Arginine + 4 H+ + 3 Reduced-flavodoxins <-> 4 H2O + 2 Citrulline + 2 NO + 3 Oxidized-flavodoxins in the cytosol. rxn40643_c (EC 1.14.14.47), no gene assigned.
- Carboxybiotin-carboxyl-carrier protein + Acetyl-CoA <-> Malonyl-CoA + Holo-[carboxylase] in the cytosol. Acetyl-Coa Carboxylase (Biotin-Dependent) (EC 6.4.1.2), encoded by mkr:MKOR_04690 or meso:BSQ44_05430.
- ATP + H2CO3 + Holo-[carboxylase] <-> ADP + Phosphate + H+ + Carboxybiotin-carboxyl-carrier protein in the cytosol. biotin carboxylase (EC 6.3.4.14), encoded by mfj:MFLOJ_51820 or mkr:MKOR_20630.
- O2 + 4 H+ + 4 Cytochrome c2+ <-> 2 H2O + 4 Cytochrome c3+ in the cytosol. Cytochrome C Oxidase (EC 1.7.2.1, 1.9.3.1), encoded by mkr:MKOR_05320 or cqf:GBG65_17490 or mkr:MKOR_18140 or mkr:MKOR_00580 or mkr:MKOR_05240.
- H2O + Nitrite + 2 Cytochrome c3+ <-> Nitrate + 3 H+ + 2 Cytochrome c2+ in the cytosol. Nitrite:(acceptor) oxidoreductase (EC 1.7.99.4), encoded by mkr:MKOR_18870 or cwo:Cwoe_1488 or mtu:Rv1736c or mkr:MKOR_18850 or mkr:MKOR_18840.

Genes: mkr:MKOR_39550, cth:Cthe_0605, bcx:BCA_1108, mfun:GXM21_06390, mkr:MKOR_33910, mkr:MKOR_31050, micg:GJV80_20440, dal:Dalk_2742, svu:B1H20_24175, mkr:MKOR_16180, rop:ROP_12220, mkr:MKOR_06380, kst:KSMBR1_2007, kak:Kalk_07360, sini:GT972_07865, pbf:CFX0092_B0442, mkr:MKOR_36980, cfus:CYFUS_004384, mrm:A7982_09144, scl:sce8626, din:Selin_2550, cdq:BOQ54_10635, wma:WM2015_2827, gba:J421_2715, mbu:Mbur_1899, wsu:WS0344, mmob:F6R98_15515, tjr:TherJR_1765, gsb:GSUB_12350, mkr:MKOR_25620, cthm:CFE_2278, mro:MROS_1678, hpaz:K756_11830, mkr:MKOR_37090, amd:AMED_0106, mkr:MKOR_02800, mmc:Mmcs_3626, mkr:MKOR_04750, mva:Mvan_2342, mjl:Mjls_4688, mlb:MLBr02563, mkr:MKOR_38760, micg:GJV80_01630, mnv:MNVI_32450, rpb:RPB_1148, ncl:C5F47_08205, rha:RHA1_ro11170, mnv:MNVI_18740, osp:Odosp_1429, mkr:MKOR_20090, ppd:Ppro_3524, thg:TCELL_1277, bih:BIP78_0247, tsi:TSIB_1286, nth:Nther_0884, bih:BIP78_0246, mnv:MNVI_27530, ami:Amir_4851, blag:BLTE_02000, amv:ACMV_18910, mkr:MKOR_17310, mkr:MKOR_40190, mkr:MKOR_40170, mkr:MKOR_17300, mkr:MKOR_04690, meso:BSQ44_05430, dtu:Dtur_0330, sxi:SXIM_24740, mter:4434518_00199, pact:CA264_10595, srn:A4G23_04895, dat:HRM2_16600, mter:4434518_01151, acti:UA75_05545, mkr:MKOR_16310, mkr:MKOR_32850, ank:AnaeK_1551, mkr:MKOR_34850, mtun:MTUNDRAET4_1229, kuy:FY550_08560, mkr:MKOR_24720, ccro:CMC5_056710, bof:FQV39_13615, mthn:4412656_04451, mkr:MKOR_31860, mkr:MKOR_20830, acta:C1701_20785, cms:CMS2340, mkr:MKOR_21290, mkr:MKOR_34460, mkr:MKOR_04000, mkr:MKOR_16750, lagg:B0E33_10030, mxe:MYXE_15810, azz:DEW08_13305, alus:STSP2_00020, aol:S58_11700, mkr:MKOR_01300, rpe:RPE_1761, mjd:JDM601_3681, mkr:MKOR_05320, cqf:GBG65_17490, mkr:MKOR_18140, mkr:MKOR_00580, mkr:MKOR_05240, mkr:MKOR_18870, cwo:Cwoe_1488, mtu:Rv1736c, mkr:MKOR_18850, mkr:MKOR_18840, mfj:MFLOJ_04780, mkr:MKOR_28660, sld:T261_0279, mkr:MKOR_37020, mfj:MFLOJ_51820, mkr:MKOR_20630, mthn:4412656_01589, mkr:MKOR_22270, mxe:MYXE_28510, mkr:MKOR_18670, naj:B1756_11370, nmg:Nmag_3411, nas:GCU68_16465, pcay:FRD00_09620, mhib:MHIB_18640, gvi:gll3689, mphl:MPHLCCUG_01025, mhib:MHIB_27260, sast:CD934_22975, mkr:MKOR_24430, phz:CHX26_02895, sand:H3309_00780, stq:Spith_2022, mzh:Mzhil_1631, mkr:MKOR_05070, tjr:TherJR_1569, mmal:CKJ54_05875, mkr:MKOR_17660, mfj:MFLOJ_06510, mmin:MMIN_32280, mter:4434518_02671, chu:CHU_2535, kol:Kole_1591, mkr:MKOR_03660, mkr:MKOR_03140, mkr:MKOR_03130, mkr:MKOR_09470, mkr:MKOR_10710, mkr:MKOR_29960, mfol:DXT68_14260, lxy:O159_27230, tgr:Tgr7_3093, mkr:MKOR_17950, maad:AZF01_05250, mkr:MKOR_09450, rhj:HZY79_12550, mkr:MKOR_00060, mjd:JDM601_2269